ModelinRefCondition_4hpro_LT (SystemsBioinformatics/cbmpy): Membrane Lipid Metabolism
Organism: an organism or community that the file does not name
3 reactions.
The model file names no subsystems; reactions are grouped by the subsystem or pathway that their identifiers have in BiGG, VMH, KEGG or MetaCyc, so a group may be only a fragment of its pathway.

reaction | equation | compartment | EC | gene rule | PMID
beta-ketoacyl-ACP synthase | H+ + Malonyl-[acyl-carrier protein] + Acetyl-ACP => CO2 + Acetoacetyl-ACP + acyl carrier protein | cytosol | 2.3.1.-, 2.3.1.179, 2.3.1.180 | - | -
Malonyl-CoA-ACP transacylase | acyl carrier protein + Malonyl-CoA <=> Malonyl-[acyl-carrier protein] + CoA | cytosol | 2.3.1.-, 2.3.1.0, 2.3.1.39 | - | -
beta-ketoacyl-ACP synthase (2) | H+ + Malonyl-[acyl-carrier protein] + Acetyl-CoA => CO2 + Acetoacetyl-ACP + CoA | cytosol | 2.3.1.180 | - | -